Organism: Methylococcus capsulatus
Category: Metabolite Pathway / Metabolic
Propagated by homology from SMP0002110

Summary
Sedoheptulose bisphospate bypass pathway demonstrates a series of reaction that form D-Erythrose 4-phosphate for pentose phosphate pathway and glycerone phosphate for glycolysis and pyruvate dehydrogenase pathway. D-Sedoheptulose 7-phosphate is obtained from pentose phosphate pathway, which later converted to sedoheptulose 1,7-bisphosphate via 6-phosphofructokinase-1. Fructose-bisphosphate aldolase class 2 catalyzes sedoheptulose 1,7-bisphosphate to form D-Erythrose 4-phosphate and pyruvate dehydrogenase.

Pathway: Sedoheptulose Bisphosphate Bypass (SMP0484768)